# De Novo Triacylglycerol Biosynthesis TG(14:0/14:1(9Z)/18:2(9Z,12Z)) (SMP0016398, PW017273)

Organism: Homo sapiens
Category: Metabolic

## Description
A triglyceride (TG, triacylglycerol, TAG, or triacylglyceride) is an ester derived from glycerol and three fatty acids. Triglycerides are the main constituents of body fat in humans and other animals, as well as vegetable fat. They are also present in the blood to enable the bidirectional transference of adipose fat and blood glucose from the liver, and are a major component of human skin oils. (Wikipedia) De novo biosynthesis of triglycerides is also known as the phosphatidic acid pathway, and it is mainly associated with the liver and adipose tissue. All membrane-localized enzymes are coloured dark green in the image. First, dihydroxyacetone phosphate (or glycerone phosphate) from glycolysis is used by the cytosolic enzyme glycerol-3-phosphate dehydrogenase [NAD(+)] to synthesize sn-glycerol 3-phosphate. Second, the mitochondrial outer membrane enzyme glycerol-3-phosphate acyltransferase esterifies an acyl-group to the sn-1 position of sn-glycerol 3-phosphate to form 1-acyl-sn-glycerol 3-phosphate (lysophosphatidic acid or LPA). The next three steps are localized to the endoplasmic reticulum membrane. The enzyme 1-acyl-sn-glycerol-3-phosphate acyltransferase converts LPA into phosphatidic acid (1,2-diacyl-sn-glycerol 3-phosphate) by esterifying an acyl-group to the sn-2 position of the glycerol backbone. Next, magnesium-dependent phosphatidate phosphatase catalyzes the conversion of phosphatidic acid into diacylglycerol. Last, the enzyme diacylglycerol O-acyltransferase synthesizes triacylglycerol from diacylglycerol and a fatty acyl-CoA.

## Reactions and transport
1. NADH + Dihydroxyacetone phosphate + Hydrogen Ion => NAD + Glycerol 3-phosphate; catalysed by Glycerol-3-phosphate dehydrogenase [NAD(+)], cytoplasmic (GPD1)
2. Tetradecanoyl-CoA + Glycerol 3-phosphate => Coenzyme A + LPA(14:0/0:0); catalysed by Glycerol-3-phosphate acyltransferase 1, mitochondrial (GPAM)
3. LPA(14:0/0:0) + Myristoleoyl-CoA => Coenzyme A + PA(14:0/14:1(9Z)); catalysed by 1-acyl-sn-glycerol-3-phosphate acyltransferase alpha (AGPAT1)
4. PA(14:0/14:1(9Z)) + Water => DG(14:0/14:1(9Z)/0:0) + Phosphate; catalysed by Phosphatidate phosphatase LPIN1 (LPIN1)
5. Linoleoyl-CoA + DG(14:0/14:1(9Z)/0:0) => Coenzyme A + TG(14:0/14:1(9Z)/18:2(9Z,12Z)); catalysed by Diacylglycerol O-acyltransferase 1 (DGAT1)

## Linked pathways
Glycolysis via Dihydroxyacetone phosphate

## Proteins
Glycerol-3-phosphate acyltransferase 1, mitochondrial (GPAM, Q9HCL2); Glycerol-3-phosphate dehydrogenase [NAD(+)], cytoplasmic (GPD1, P21695); 1-acyl-sn-glycerol-3-phosphate acyltransferase alpha (AGPAT1, Q99943); Diacylglycerol O-acyltransferase 1 (DGAT1, O75907); Phosphatidate phosphatase LPIN1 (LPIN1, Q14693)

## Metabolites
Coenzyme A; DG(14:0/14:1(9Z)/0:0); Dihydroxyacetone phosphate; Glycerol 3-phosphate; Hydrogen Ion; LPA(14:0/0:0); Linoleoyl-CoA; Myristoleoyl-CoA; NAD; NADH; PA(14:0/14:1(9Z)); Phosphate; TG(14:0/14:1(9Z)/18:2(9Z,12Z)); Tetradecanoyl-CoA; Water

## References
PMID 18238778, PMID 21873652, PMID 16214399, PMID 8944226, PMID 24549054, PMID 7772607, PMID 14702039, PMID 17974005